beta-Alanine metabolism - Streptomyces sp. FR-008
KEGG pathway stfr00410
Organism: Streptomyces sp. FR-008 (Prokaryotes > Bacteria > Actinomycetota > Streptomyces)
Projected from a reference pathway through KEGG orthologs, so not all of it need apply to this organism.
Only part of this genome's gene assignments is listed here.
Class: Metabolism > Metabolism of other amino acids

[Reactions]
- Propenoyl-CoA <=> 3-Hydroxypropionyl-CoA. 3-Hydroxypropionyl-CoA <=> Propenoyl-CoA + H2O (R03045, EC 4.2.1.17). Catalysed by 3-hydroxyacyl-CoA dehydrogenase / enoyl-CoA hydratase / 3-hydroxybutyryl-CoA epimerase: SFR_0602.
- 3-Oxopropanoate => Acetyl-CoA. 3-Oxopropanoate + CoA + NAD+ <=> Acetyl-CoA + CO2 + NADH + H+ (R00705, EC 1.2.1.18, 1.2.1.27). Catalysed by malonate-semialdehyde dehydrogenase (acetylating) / methylmalonate-semialdehyde dehydrogenase: mmsA (SFR_0436), msdA (SFR_4973).
- 3-Oxopropanoate => Acetyl-CoA. 3-Oxopropanoate + CoA + NADP+ <=> Acetyl-CoA + CO2 + NADPH + H+ (R00706, EC 1.2.1.18). Catalysed by malonate-semialdehyde dehydrogenase (acetylating) / methylmalonate-semialdehyde dehydrogenase: mmsA, msdA.
- beta-Alanine <=> 3-Oxopropanoate. beta-Alanine + 2-Oxoglutarate <=> 3-Oxopropanoate + L-Glutamate (R00908, EC 2.6.1.19). Catalysed by 4-aminobutyrate aminotransferase / (S)-3-amino-2-methylpropionate transaminase / 5-aminovalerate transaminase: gabT (SFR_1540).
- L-Aspartate => beta-Alanine. L-Aspartate <=> beta-Alanine + CO2 (R00489, EC 4.1.1.11). Catalysed by aspartate 1-decarboxylase: SFR_4397.
- 3-Ureidopropionate <=> beta-Alanine. 3-Ureidopropionate + H2O <=> beta-Alanine + CO2 + Ammonia (R00905, EC 3.5.1.6). Catalysed by beta-ureidopropionase: SFR_0805.
